AGORA2 Streptococcus pyogenes M1 GAS: Vitamin B2 metabolism
Organism: Streptococcus pyogenes M1 GAS
5 reactions and 6 genes.

- 4 Fe2+ + 4 H+ + O2 => 4 Fe3+ + 2 H2O in the cytosol. Ferroxidase (EC 1.16.3.1), encoded by SPy_1531. MetaNetX MNXR2250.
- ATP + GTP => AMP + Guanosine 3-diphosphate 5-triphosphate + H+ in the cytosol. GTP diphosphokinase (EC 2.7.6.5), encoded by SPy_1981 or (SPy_1125 or SPy_0873). MetaNetX MNXR69192.
- H2O + NMN => phosphate + N-Ribosylnicotinamide in the cytosol. 5-Nucleotidase (dTMP) (EC 3.1.3.35, 3.1.3.5, 3.1.3.89), encoded by SPy_0872. MetaNetX MNXR15016.
- ATP + Riboflavin => ADP + FMN + H+ in the cytosol. Riboflavin Kinase (EC 2.7.1.26), encoded by SPy_1250 and SPy_1250. KEGG R00549; MetaNetX MNXR103429.
- ATP + FMN + H+ => FAD + Diphosphate in the cytosol. FMN Adenylyltransferase (EC 2.7.7.2), encoded by SPy_1250 and SPy_1250. Rhea 17240; KEGG R00161; MetaNetX MNXR95501.